One subsystem of AGORA2 Salmonella enterica subsp enterica serovar Enteritidis str 20037, a genome-scale metabolic model of Salmonella enterica subsp enterica serovar Enteritidis str 20037, version 2.01: 3 reactions and 2 genes.

- Glycodeoxycholic Acid + H2O => deoxycholic acid + Glycine + H+ in the periplasm. Glycodeoxycholate hydrolysis by bile salt hydrolase (EC 3.5.1.24), periplasmatic, no gene assigned.
- 3alpha,7alpha,12alpha,24-Tetrahydroxy-5beta-cholestanoyl-CoA + NAD+ <=> 3alpha,7alpha,12alpha-trihydroxy-24-oxo-5beta-cholestan-26-oyl-CoA(4-) + H+ + NADH in the cytosol. rxn03289, encoded by SE20037_RS32340 or SE20037_RS41755.
- H2O + Taurodeoxycholic acid => deoxycholic acid + Taurine in the periplasm. Taurodeoxycholate hydrolysis by bile salt hydrolase (EC 3.5.1.24), periplasmatic, no gene assigned.

Genes: SE20037_RS32340, SE20037_RS41755

Subsystem: Bile acid metabolism